One subsystem of Model Exported from COBRA Toolbox (hongzhonglu/yeast_GEM_multi_omics_analysis), a genome-scale metabolic model of Saccharomyces cerevisiae S288C: 11 reactions and 9 genes.

1. acetyl-CoA carboxylase, reaction
   acetyl-CoA + ATP + bicarbonate => ADP + H+ + malonyl-CoA + phosphate  (cytoplasm)
   Genes: BPL1 [YDL141W] and ACC1 [YNR016C]

2. fatty-acyl-CoA synthase (n-C16:0CoA)
   acetyl-CoA + 21 H+ + 7 malonyl-CoA + 14 NADPH => 7 CO2 + 7 CoA + 7 H2O + 14 NADP(+) + palmitoyl-CoA  (cytoplasm)
   Genes: FAS1 [YKL182W] and FAS2 [YPL231W]

3. fatty-acyl-CoA synthase (n-C18:0CoA)
   acetyl-CoA + 24 H+ + 8 malonyl-CoA + 16 NADPH => 8 CO2 + 8 CoA + 8 H2O + 16 NADP(+) + stearoyl-CoA  (cytoplasm)
   Genes: FAS1 [YKL182W] and FAS2 [YPL231W]

4. B-ketoacyl-ACP synthase (3-oxo-hexanoyl-ACP)
   carboxyacetyl-ACP + H+ + butanoyl-ACP => CO2 + ACP1 + 3-oxo-hexanoyl-ACP  (cytoplasm)
   Genes: CEM1 [YER061C] and ACP1 [YKL192C]

5. acetyl-CoA ACP transacylase
   acetyl-CoA + ACP1 <=> acetyl-ACP + CoA  (cytoplasm)
   Genes: ACP1 [YKL192C]

6. B-ketoacyl-ACP synthase (acetoacetyl-ACP)
   acetyl-ACP + carboxyacetyl-ACP + H+ => CO2 + ACP1 + acetoacetyl-ACP  (cytoplasm)
   Genes: CEM1 [YER061C] and ACP1 [YKL192C]

7. B-ketoacyl-ACP synthase (3-oxo-octanoyl-ACP)
   carboxyacetyl-ACP + H+ + hexanoyl-ACP => CO2 + ACP1 + 3-oxo-octanoyl-ACP  (cytoplasm)
   Genes: CEM1 [YER061C] and ACP1 [YKL192C]

8. fatty-acid--CoA ligase (hexadecenoate), ER membrane
   CoA + ATP + palmitoleate <=> palmitoleoyl-CoA(4-) + AMP + diphosphate  (cytoplasm)
   Genes: FAA4 [YMR246W] or FAA1 [YOR317W]

9. fatty-acid--CoA ligase (octadecanoate), ER membrane
   CoA + ATP + stearate <=> stearoyl-CoA + AMP + diphosphate  (cytoplasm)
   Genes: FAA4 [YMR246W] or FAA1 [YOR317W]

10. fatty-acid--CoA ligase (lignoceric acid), ER membrane
   CoA + ATP + lignoceric acid <=> tetracosanoyl-CoA + AMP + diphosphate  (cytoplasm)
   Genes: FAT1 [YBR041W]

11. fatty-acid--CoA ligase (cerotic acid), lipid particle
   CoA + ATP + cerotic acid <=> diphosphate + AMP + hexacosanoyl-CoA  (cytoplasm)
   Genes: FAT1 [YBR041W]

Genes: ACP1, BPL1, ACC1, FAS1, FAS2, CEM1, FAA4, FAA1, FAT1

Subsystem: Fatty acid biosynthesis